One subsystem of AGORA 1.03 Actinomyces turicensis ACS-279-V-Col4, a genome-scale metabolic model of Actinomyces turicensis ACS-279-V-Col4: 9 reactions and 6 genes.

1. Lysine biosynthesis AAA pathway 2/AcetylCoA to Lysine
   N2-Acetyl-L-aminoadipyl-delta-phosphate + NADPH => N2-Acetyl-L-aminoadipate semialdehyde + NADP+ + phosphate  (cytosol)
   Genes: g.28017.CDS.245

2. Dihydrodipicolinate reductase (NADPH), reversible
   2,3-Dihydrodipicolinate + H+ + NADPH <=> NADP+ + 2,3,4,5-Tetrahydrodipicolinate  (cytosol)

3. L,L-diaminopimelate aminotransferase
   LL-2,6-Diaminoheptanedioate + 2-Oxoglutarate <=> L-glutamate(1-) + H2O + H+ + 2,3,4,5-Tetrahydrodipicolinate  (cytosol)

4. succinyldiaminopimelate transaminase, EC 2.6.1.17
   2-Oxoglutarate + N-Succinyl-LL-2,6-diaminoheptanedioate <=> L-glutamate(1-) + N-Succinyl-2-L-amino-6-oxoheptanedioate  (cytosol)
   Genes: g.28017.CDS.1116

5. tetrahydrodipicolinate succinylase, EC 2.3.1.117
   H2O + Succinyl-CoA + 2,3,4,5-Tetrahydrodipicolinate => CoA + N-Succinyl-2-L-amino-6-oxoheptanedioate  (cytosol)
   Genes: g.28017.CDS.1553 or g.28017.CDS.1553

6. L-2-Amino-6-oxopimelate conversion to 2,3,4,5-Tetrahydrodipicolinate (spontaneous)
   L-2-Amino-6-oxopimelate => H2O + H+ + 2,3,4,5-Tetrahydrodipicolinate  (cytosol)
   Genes: unknown gene

7. succinyl-diaminopimelate desuccinylase, EC 3.5.1.18
   H2O + N-Succinyl-LL-2,6-diaminoheptanedioate => LL-2,6-Diaminoheptanedioate + Succinate  (cytosol)
   Genes: g.28017.CDS.609

8. diaminopimelate epimerase, EC 5.1.1.7
   LL-2,6-Diaminoheptanedioate <=> meso-2,6-Diaminoheptanedioate  (cytosol)
   Genes: g.28017.CDS.1036

9. diaminopimelate decarboxylase, EC 4.1.1.20
   meso-2,6-Diaminoheptanedioate + H+ => CO2 + L-lysinium(1+)  (cytosol)
   Genes: g.28017.CDS.1240

Subsystem: Lysine metabolism